One subsystem of GECKO model of TFA model of The Consensus Genome-Scale Metabolic Model of Yeast (SchubertP/DeleteriousGenes), a genome-scale metabolic model of Saccharomyces cerevisiae S288C: 21 reactions and 10 genes.

1. 4-amino-5-hydroxymethyl-2-methylpyrimidine synthetase
   5'-phosphoribosyl-5-aminoimidazole + 7.21886 4-amino-5-hydroxymethyl-2-methylpyrimidine phosphate synthase THI5 => 4-amino-5-hydroxymethyl-2-methylpyrimidine + glycolaldehyde + phosphate  (cytoplasm)
   Genes: THI5 [YFL058W]

2. hydroxymethylpyrimidine kinase (ATP) (iso1), EC 2.7.1.49, 2.7.4.7
   4-amino-5-hydroxymethyl-2-methylpyrimidine + ATP + 37.1107 Hydroxymethylpyrimidine/phosphomethylpyrimidine kinase THI20 => 4-amino-2-methyl-5-phosphomethylpyrimidine + ADP + H+ + flux forward coupling for R_HMPK1  (cytoplasm)
   Genes: THI20 [YOL055C]

3. phosphomethylpyrimidine kinase (iso1), EC 2.7.1.49, 2.7.4.7
   4-amino-2-methyl-5-phosphomethylpyrimidine + ATP + 37.1107 Hydroxymethylpyrimidine/phosphomethylpyrimidine kinase THI20 => 4-amino-2-methyl-5-diphosphomethylpyrimidine + ADP + flux forward coupling for R_PMPK  (cytoplasm)
   Genes: THI20 [YOL055C]
   Evidence: PMID 10383756

4. thiamine-phosphate diphosphorylase, EC 2.5.1.3, 2.7.1.50
   4-amino-2-methyl-5-diphosphomethylpyrimidine + 4-methyl-5-(2-phosphonooxyethyl)thiazole + H+ + 1.62494 Thiamine biosynthetic bifunctional enzyme [Includes: Thiamine-phosphate synthase => diphosphate + TMP  (cytoplasm)
   Genes: THI6 [YPL214C]

5. thiamin phosphatase, EC 3.1.3.2
   H2O + TMP + 2.84072 Probable acid phosphatase DIA3 => phosphate + thiamine + flux forward coupling for R_THMP  (cytoplasm)
   Genes: DIA3 [YDL024C]

6. thiamine diphosphokinase, EC 2.7.6.2
   ATP + thiamine + 238.555 Thiamine pyrophosphokinase => AMP + H+ + TDP  (cytoplasm)
   Genes: THI80 [YOR143C]

7. thiamine-diphosphate kinase, EC 2.7.6.2
   ATP + TDP + 3.49523 Thiamine pyrophosphokinase => ADP + thiamine(1+) triphosphate(4-)  (cytoplasm)
   Genes: THI80 [YOR143C]

8. thiaminase, EC 3.5.99.2
   H2O + thiamine => 4-amino-5-hydroxymethyl-2-methylpyrimidine + 5-(2-hydroxyethyl)-4-methylthiazole + H+ + flux forward coupling for R_TMN  (cytoplasm)

9. hydroxymethylpyrimidine kinase (ATP) (iso2), EC 2.7.1.49, 2.7.4.7
   4-amino-5-hydroxymethyl-2-methylpyrimidine + ATP + 49.2978 Hydroxymethylpyrimidine/phosphomethylpyrimidine kinase THI21 => 4-amino-2-methyl-5-phosphomethylpyrimidine + ADP + H+ + flux forward coupling for R_HMPK1  (cytoplasm)
   Genes: THI21 [YPL258C]

10. phosphomethylpyrimidine kinase (iso2), EC 2.7.1.49, 2.7.4.7
   4-amino-2-methyl-5-phosphomethylpyrimidine + ATP + 49.3399 Hydroxymethylpyrimidine/phosphomethylpyrimidine kinase THI21 => 4-amino-2-methyl-5-diphosphomethylpyrimidine + ADP + flux forward coupling for R_PMPK  (cytoplasm)
   Genes: THI21 [YPL258C]
   Evidence: PMID 10383756

11. thiamine phosphate synthase, EC 2.5.1.3
   4-amino-2-methyl-5-diphosphomethylpyrimidine + 2 H+ + 2-(2-carboxy-4-methylthiazol-5-yl)ethyl phosphate + 2.49652 Thiamine biosynthetic bifunctional enzyme [Includes: Thiamine-phosphate synthase => CO2 + diphosphate + TMP  (cytoplasm)
   Genes: THI6 [YPL214C]

12. thiamine-phosphate kinase, EC 2.7.4.16
   ATP + TMP => ADP + TDP  (cytoplasm) Closed in the default model.

13. thiamine phosphate synthase (rev), EC 2.5.1.3
   CO2 + diphosphate + TMP + 2.49652 Thiamine biosynthetic bifunctional enzyme [Includes: Thiamine-phosphate synthase => 4-amino-2-methyl-5-diphosphomethylpyrimidine + 2 H+ + 2-(2-carboxy-4-methylthiazol-5-yl)ethyl phosphate  (cytoplasm)
   Genes: THI6 [YPL214C]

14. phosphomethylpyrimidine kinase (iso3), EC 2.7.1.49, 2.7.4.7
   4-amino-2-methyl-5-phosphomethylpyrimidine + ATP + 45.1575 Thiamine biosynthesis protein THI22 => 4-amino-2-methyl-5-diphosphomethylpyrimidine + ADP + flux forward coupling for R_PMPK  (cytoplasm)
   Genes: THI22 [YPR121W]
   Evidence: PMID 10383756

15. hydroxymethylpyrimidine kinase (ATP) (iso3), EC 2.7.1.49, 2.7.4.7
   4-amino-5-hydroxymethyl-2-methylpyrimidine + ATP + 45.1145 Thiamine biosynthesis protein THI22 => 4-amino-2-methyl-5-phosphomethylpyrimidine + ADP + H+ + flux forward coupling for R_HMPK1  (cytoplasm)
   Genes: THI22 [YPR121W]

16. hydroxyethylthiazole kinase, EC 2.5.1.3, 2.7.1.50
   5-(2-hydroxyethyl)-4-methylthiazole + ATP + 23.7169 Thiamine biosynthetic bifunctional enzyme [Includes: Thiamine-phosphate synthase => 4-methyl-5-(2-phosphonooxyethyl)thiazole + ADP + H+  (cytoplasm)
   Genes: THI6 [YPL214C]

17. thiamin diphosphatase, EC 3.1.3.2
   2 H2O + TDP + 1.38044 Constitutive acid phosphatase => H+ + 2 phosphate + thiamine  (extracellular)
   Genes: PHO3 [YBR092C]

18. thiamin phosphatase, EC 3.1.3.2
   H2O [extracellular] + TMP [extracellular] + 2.38378 Constitutive acid phosphatase [extracellular] => phosphate [extracellular] + thiamine [extracellular] + flux forward coupling for R_THMPe [cytoplasm]
   Genes: PHO3 [YBR092C]

19. farnesyl diphosphatase, EC 3.1.7.6
   farnesyl diphosphate + H2O + 1.81641 Repressible alkaline phosphatase => diphosphate + farnesol + flux forward coupling for R_r_4768  (cytoplasm)
   Genes: PHO8 [YDR481C]

20. adenylated thiazole synthase, EC 2.4.2.60
   L-glycine + hydrogen sulfide + NAD + 8.91718 Thiamine thiazole synthase => 3 H2O + 2 H+ + nicotinamide + ADP-5-ethyl-4-methylthiazole-2-carboxylate  (cytoplasm)
   Genes: THI4 [YGR144W]

21. HET-P synthase (thiazole synthase)
   H2O + ADP-5-ethyl-4-methylthiazole-2-carboxylate + 8.67832 Thiamine thiazole synthase => 4-methyl-5-(2-phosphonooxyethyl)thiazole + AMP + CO2 + H+  (cytoplasm)
   Genes: THI4 [YGR144W]

Genes: THI5, THI6, PHO3, DIA3, THI80, PHO8, THI4, THI20, THI21, THI22

Subsystem: Thiamine metabolism